Inorganic Ion Transport and Metabolism in Nitrosomonas europaea
Subsystem of Canto-Encalada2022-FBA of simultaneous degradation of ammonia and pollutants (sys-bio/antimony), a genome-scale metabolic model of Nitrosomonas europaea. It holds 39 reactions and 28 genes.
The model file names no subsystems; reactions are grouped by the subsystem or pathway that their identifiers have in BiGG, VMH, KEGG or MetaCyc, so a group may be only a fragment of its pathway.

1. O2 transport via diffusion (periplasm)
   O2 [periplasm] ⇌ O2 [cytosol]
   Genes: none (spontaneous)
   MetaNetX MNXR102090

2. Copper (Cu +1) ABC transporter (periplasm), EC 3.6.3.54
   ATP [cytosol] + H2O [cytosol] + Cu+ [cytosol] → ADP [cytosol] + H+ [cytosol] + Phosphate [cytosol] + Cu+ [periplasm]
   Genes: ALW85_RS06320
   Rhea 25792, 25793; MetaNetX MNXR96949

3. Ferroxidase, EC 1.16.3.1
   O2 + 4 H+ + 4 Fe2+ → 2 H2O + 4 Fe3+  (periplasm)
   Genes: ALW85_RS04515
   Rhea 11148, 11149; KEGG R00078; MetaNetX MNXR99561

4. Iron (III) transport via ABC system (periplasm to cytoplasm), EC 3.6.3.30
   ATP [cytosol] + H2O [cytosol] + Fe3+ [periplasm] → ADP [cytosol] + H+ [cytosol] + Phosphate [cytosol] + Fe3+ [cytosol]
   Genes: ALW85_RS05365 and ALW85_RS05370 and ALW85_RS03035
   Rhea 12332, 12333; MetaNetX MNXR99525

5. Molybdate transport via ABC system (periplasm), EC 3.6.3.29
   ATP [cytosol] + H2O [cytosol] + Molybdate [periplasm] → ADP [cytosol] + H+ [cytosol] + Molybdate [cytosol] + Phosphate [cytosol]
   Genes: ALW85_RS03035 and ALW85_RS03045 and ALW85_RS03040 and ALW85_RS03065
   Rhea 22020, 22021; MetaNetX MNXR101689

6. Phosphate transport via ABC system (uptake, periplasm), EC 3.6.3.27
   ATP [cytosol] + H2O [cytosol] + Phosphate [periplasm] → ADP [cytosol] + H+ [cytosol] + 2 Phosphate [cytosol]
   Genes: ALW85_RS05215 and ALW85_RS05220 and ALW85_RS05210 and ALW85_RS02805
   Rhea 24440, 24441; MetaNetX MNXR102870

7. Selenatenate transport via ABC system (periplasm)
   ATP [cytosol] + H2O [cytosol] + Selenate [periplasm] → ADP [cytosol] + H+ [cytosol] + Phosphate [cytosol] + Selenate [cytosol]
   Genes: ALW85_RS03040 and ALW85_RS03035 and ALW85_RS03065 and ALW85_RS03045

8. Selenite ABC transporter (periplasm)
   ATP [cytosol] + H2O [cytosol] + Selenite [periplasm] → ADP [cytosol] + H+ [cytosol] + Phosphate [cytosol] + Selenite [cytosol]
   Genes: ALW85_RS03040 and ALW85_RS03035 and ALW85_RS03065 and ALW85_RS03045

9. Sulfate transport via ABC system (periplasm), EC 3.6.3.25
   ATP [cytosol] + H2O [cytosol] + Sulfate [periplasm] → ADP [cytosol] + H+ [cytosol] + Phosphate [cytosol] + Sulfate [cytosol]
   Genes: ALW85_RS03035
   Rhea 10192, 10193; MetaNetX MNXR104655

10. Thiosulfate transport via ABC system (periplasm), EC 3.6.3.25
   ATP [cytosol] + H2O [cytosol] + Thiosulfate [periplasm] → ADP [cytosol] + H+ [cytosol] + Phosphate [cytosol] + Thiosulfate [cytosol]
   Genes: ALW85_RS03035
   Rhea 29871, 29872; MetaNetX MNXR104964

11. Cadmium (Cd+2) transport out via proton antiport (periplasm)
   H+ [periplasm] + Cadmium [cytosol] → H+ [cytosol] + Cadmium [periplasm]
   Genes: ALW85_RS04350
   Rhea 28739, 28740; MetaNetX MNXR96497

12. Ammonia reversible transport (periplasm)
   Ammonium [periplasm] ⇌ Ammonium [cytosol]
   Genes: ALW85_RS02365
   Rhea 28747, 28748; MetaNetX MNXR101950

13. NO transport (diffusion)
   Nitric oxide [periplasm] ⇌ Nitric oxide [cytosol]
   MetaNetX MNXR101998

14. Nitrious oxide transport (diffusion)
   Nitrous oxide [periplasm] ⇌ Nitrous oxide [cytosol]
   MetaNetX MNXR101797

15. Iron (II) transport via ABC system (periplasm)
   ATP [cytosol] + H2O [cytosol] + Fe2+ [periplasm] → ADP [cytosol] + Fe2+ [cytosol] + H+ [cytosol] + Phosphate [cytosol]
   Genes: ALW85_RS09740
   MetaNetX MNXR99504

16. Magnesium (Mg+2) ABC transporter (ubtake, periplasm), EC 3.6.3.2
   ATP [cytosol] + H2O [cytosol] + Magnesium [periplasm] → ADP [cytosol] + H+ [cytosol] + Magnesium [cytosol] + Phosphate [cytosol]
   Genes: ALW85_RS03245
   Rhea 10260, 10261; MetaNetX MNXR101505

17. Magnesium (Mg+2) transport in/out via proton antiport (periplasm)
   2 H+ [cytosol] + Magnesium [periplasm] ⇌ Magnesium [cytosol] + 2 H+ [periplasm]
   MetaNetX MNXR101508

18. Cadmium (Cd+2) ABC transporter (periplasm), EC 3.6.3.3, 3.6.3.46
   ATP [cytosol] + H2O [cytosol] + Cadmium [cytosol] → ADP [cytosol] + H+ [cytosol] + Phosphate [cytosol] + Cadmium [periplasm]
   Genes: ALW85_RS06320
   Rhea 12132, 12133; MetaNetX MNXR96495

19. Sodium transport out via proton antiport (cytoplasm to periplasm)
   Sodium [cytosol] + H+ [periplasm] → H+ [cytosol] + Sodium [periplasm]
   Genes: ALW85_RS03160
   Rhea 29419, 29420; MetaNetX MNXR101803

20. Sulfate transport in via proton symport (periplasm to cytoplasm)
   H+ [periplasm] + Sulfate [periplasm] → H+ [cytosol] + Sulfate [cytosol]
   Rhea 28574, 28575; MetaNetX MNXR104466

21. Calcium / sodium antiporter (1:1)
   Calcium [cytosol] + Sodium [periplasm] ⇌ Sodium [cytosol] + Calcium [periplasm]
   Rhea 29255, 29256; MetaNetX MNXR96460

22. Iron (+2) transport in via permease (no H+)
   Fe2+ [periplasm] → Fe2+ [cytosol]
   Rhea 28486, 28487; MetaNetX MNXR99505

23. Magnesium (+2) transport in via diffusion
   Magnesium [periplasm] → Magnesium [cytosol]
   Genes: ALW85_RS08525
   Rhea 29827, 29828; MetaNetX MNXR101507

24. Chloride transport out via proton antiport (2:1) (periplasm)
   H+ [cytosol] + 2 Chloride [periplasm] → 2 Chloride [cytosol] + H+ [periplasm]
   Rhea 29567, 29568; MetaNetX MNXR96796

25. Phosphate reversible transport via symport (periplasm)
   H+ [periplasm] + Phosphate [periplasm] → H+ [cytosol] + Phosphate [cytosol]
   Genes: ALW85_RS08520
   Rhea 29939, 29940; MetaNetX MNXR102872

26. Potassium transport in via proton symport (periplasm)
   H+ [periplasm] + Potassium [periplasm] → H+ [cytosol] + Potassium [cytosol]
   Genes: ALW85_RS09560 and ALW85_RS09565
   Rhea 28490, 28491; MetaNetX MNXR100951

27. Potassium transport out via proton antiport (periplasm)
   Potassium [cytosol] + H+ [periplasm] → H+ [cytosol] + Potassium [periplasm]
   Genes: ALW85_RS09900 and ALW85_RS09905 and ALW85_RS09910 and ALW85_RS09915 and ALW85_RS09920 and ALW85_RS09925
   Rhea 29467, 29468; MetaNetX MNXR100939

28. Potassium ABC transporter (periplasm), EC 3.6.3.10, 3.6.3.12
   ATP [cytosol] + H2O [cytosol] + Potassium [periplasm] → ADP [cytosol] + H+ [cytosol] + Potassium [cytosol] + Phosphate [cytosol]
   Genes: ALW85_RS06320
   Rhea 16777, 16778; MetaNetX MNXR100657

29. Cobalt (Co+2) transport out via proton antiport (periplasm)
   Co2+ [cytosol] + H+ [periplasm] → H+ [cytosol] + Co2+ [periplasm]
   Genes: ALW85_RS04350
   MetaNetX MNXR96820

30. Cobalt transport in via permease (no H+)
   Co2+ [periplasm] → Co2+ [cytosol]
   Rhea 28578, 28579; MetaNetX MNXR96821

31. Cobalt (Co+2) ABC transporter (periplasm)
   ATP [cytosol] + Co2+ [cytosol] + H2O [cytosol] → ADP [cytosol] + H+ [cytosol] + Phosphate [cytosol] + Co2+ [periplasm]
   Genes: ALW85_RS06320
   Rhea 32779, 32780; MetaNetX MNXR96819

32. Manganese (Mn+2) transport out via proton antiport (periplasm)
   Manganese [cytosol] + H+ [periplasm] → H+ [cytosol] + Manganese [periplasm]
   Genes: ALW85_RS04350
   MetaNetX MNXR101669

33. Manganese transport in via permease (no H+)
   Manganese [periplasm] → Manganese [cytosol]
   Rhea 28699, 28700; MetaNetX MNXR101670

34. Zinc (Zn+2) transport out via proton antiport (periplasm)
   Zinc [cytosol] + H+ [periplasm] → H+ [cytosol] + Zinc [periplasm]
   Genes: ALW85_RS04350
   Rhea 28839, 28840; MetaNetX MNXR105278

35. Zinc (Zn+2) transport via ABC system (periplasm), EC 3.6.3.5
   ATP [cytosol] + H2O [cytosol] + Zinc [periplasm] → ADP [cytosol] + H+ [cytosol] + Phosphate [cytosol] + Zinc [cytosol]
   Genes: ALW85_RS03840
   Rhea 29795, 29796; MetaNetX MNXR105281

36. Zinc (Zn+2) ABC transporter, efflux (periplasm), EC 3.6.3.5
   ATP [cytosol] + H2O [cytosol] + Zinc [cytosol] → ADP [cytosol] + H+ [cytosol] + Phosphate [cytosol] + Zinc [periplasm]
   Genes: ALW85_RS06320
   Rhea 20621, 20622; MetaNetX MNXR105277

37. Zinc transport in via permease (no H+)
   Zinc [periplasm] → Zinc [cytosol]
   Rhea 29351, 29352; MetaNetX MNXR105280

38. Copper (Cu+2) ABC transporter (periplasm), EC 3.6.3.4
   ATP [cytosol] + Copper [cytosol] + H2O [cytosol] → ADP [cytosol] + H+ [cytosol] + Phosphate [cytosol] + Copper [periplasm]
   Genes: ALW85_RS06320
   Rhea 10376, 10377; MetaNetX MNXR96950

39. Copper transport in via permease (no H+)
   Copper [periplasm] → Copper [cytosol]
   Rhea 28703, 28704; MetaNetX MNXR96951